Parabacteroides distasonis ATCC 8503 (maitevs/proyecto_redes): Cell Envelope Biosynthesis
Organism: Parabacteroides distasonis ATCC 8503
52 reactions and 45 genes.
The model file names no subsystems; reactions are grouped by the subsystem or pathway that their identifiers have in BiGG, VMH, KEGG or MetaCyc, so a group may be only a fragment of its pathway.

reaction | equation | compartment | EC | gene rule | PMID
3-oxoacyl-[acyl-carrier-protein] reductase (n-C4:0) | Acetoacetyl-ACP + H+ + NADPH <-> (R)-3-hydroxybutanoyl-ACP + NADP+ | cytosol | 1.1.1.100 | 435591_18_peg_1525 or 435591_18_peg_571 or 435591_18_peg_2810 or 435591_18_peg_567 | -
3-hydroxyacyl-[acyl-carrier-protein] dehydratase (n-C4:0) | (R)-3-hydroxybutanoyl-ACP -> But-2-enoyl-ACP + H2O | cytosol | 4.2.1.58 | 435591_18_peg_2139 | -
Enoyl-[acyl-carrier-protein] reductase (NADH) (n-C4:0) | But-2-enoyl-ACP + H+ + NADH -> Butyryl-ACP (n-C4:0ACP) + NAD+ | cytosol | 2.3.1.- | 435591_18_peg_3438 | -
3-oxoacyl-[acyl-carrier-protein] synthase (n-C6:0) | Butyryl-ACP (n-C4:0ACP) + H+ + Malonyl-[acyl-carrier protein] -> 3-oxohexanoyl-ACP + Acyl carrier protein + CO2 | cytosol | 2.3.1.86 | (435591_18_peg_1526 or 435591_18_peg_2478 or 435591_18_peg_3703 or 435591_18_peg_568) and 435591_18_peg_2863 | -
3-oxoacyl-[acyl-carrier-protein] reductase (n-C6:0) | 3-oxohexanoyl-ACP + H+ + NADPH <-> R-3-Hydroxyhexanoyl-ACP + NADP+ | cytosol | 1.1.1.100, 2.3.1.-, 2.3.1.85 | 435591_18_peg_1525 or 435591_18_peg_571 or 435591_18_peg_2810 or 435591_18_peg_567 | -
3-hydroxyacyl-[acyl-carrier-protein] dehydratase (n-C6:0) | R-3-Hydroxyhexanoyl-ACP -> H2O + (2E)-Hexenoyl-ACP | cytosol | 2.3.1.-, 2.3.1.85, 2.3.1.86 | 435591_18_peg_2139 | -
Enoyl-[acyl-carrier-protein] reductase (NADH) (n-C6:0) | H+ + NADH + (2E)-Hexenoyl-ACP -> Hexanoyl-ACP (n-C6:0ACP) + NAD+ | cytosol | 2.3.1.- | 435591_18_peg_3438 | -
3-oxoacyl-[acyl-carrier-protein] synthase (n-C8:0) | H+ + Hexanoyl-ACP (n-C6:0ACP) + Malonyl-[acyl-carrier protein] -> 3-oxooctanoyl-ACP + Acyl carrier protein + CO2 | cytosol | 2.3.1.86 | (435591_18_peg_1526 or 435591_18_peg_2478 or 435591_18_peg_3703 or 435591_18_peg_568) and 435591_18_peg_2863 | -
3-oxoacyl-[acyl-carrier-protein] reductase (n-C8:0) | 3-oxooctanoyl-ACP + H+ + NADPH <-> (R)-3-hydroxyoctanoyl-ACP + NADP+ | cytosol | 1.1.1.100, 2.3.1.-, 2.3.1.85 | 435591_18_peg_1525 or 435591_18_peg_571 or 435591_18_peg_2810 or 435591_18_peg_567 | -
3-hydroxyacyl-[acyl-carrier-protein] dehydratase (n-C8:0) | (R)-3-hydroxyoctanoyl-ACP -> H2O + (2E)-octenoyl-ACP | cytosol | 2.3.1.-, 2.3.1.85, 2.3.1.86 | 435591_18_peg_2139 | -
Enoyl-[acyl-carrier-protein] reductase (NADH) (n-C8:0) | H+ + NADH + (2E)-octenoyl-ACP -> NAD+ + Octanoyl-ACP (n-C8:0ACP) | cytosol | 2.3.1.- | 435591_18_peg_3438 | -
3-oxoacyl-[acyl-carrier-protein] synthase (n-C10:0) | H+ + Malonyl-[acyl-carrier protein] + Octanoyl-ACP (n-C8:0ACP) -> 3-oxodecanoyl-ACP + Acyl carrier protein + CO2 | cytosol | 2.3.1.86 | (435591_18_peg_1526 or 435591_18_peg_2478 or 435591_18_peg_3703 or 435591_18_peg_568) and 435591_18_peg_2863 | -
3-oxoacyl-[acyl-carrier-protein] reductase (n-C10:0) | 3-oxodecanoyl-ACP + H+ + NADPH <-> (R)-3-hydroxydecanoyl-ACP + NADP+ | cytosol | 1.1.1.100, 2.3.1.-, 2.3.1.85 | 435591_18_peg_1525 or 435591_18_peg_571 or 435591_18_peg_2810 or 435591_18_peg_567 | -
3-hydroxyacyl-[acyl-carrier-protein] dehydratase (n-C10:0) | (R)-3-hydroxydecanoyl-ACP -> H2O + (2E)-decenoyl-ACP | cytosol | 2.3.1.-, 2.3.1.85, 2.3.1.86 | 435591_18_peg_2139 | -
Enoyl-[acyl-carrier-protein] reductase (NADH) (n-C10:0) | H+ + NADH + (2E)-decenoyl-ACP -> Decanoyl-ACP (n-C10:0ACP) + NAD+ | cytosol | 2.3.1.- | 435591_18_peg_3438 | -
3-oxoacyl-[acyl-carrier-protein] synthase (n-C12:0) | Decanoyl-ACP (n-C10:0ACP) + H+ + Malonyl-[acyl-carrier protein] -> 3-oxododecanoyl-ACP + Acyl carrier protein + CO2 | cytosol | 2.3.1.86 | (435591_18_peg_1526 or 435591_18_peg_2478 or 435591_18_peg_3703 or 435591_18_peg_568) and 435591_18_peg_2863 | -
3-oxoacyl-[acyl-carrier-protein] reductase (n-C12:0) | 3-oxododecanoyl-ACP + H+ + NADPH <-> R-3-Hydroxydodecanoyl-ACP + NADP+ | cytosol | 1.1.1.100, 2.3.1.-, 2.3.1.85 | 435591_18_peg_1525 or 435591_18_peg_571 or 435591_18_peg_2810 or 435591_18_peg_567 | -
3-hydroxyacyl-[acyl-carrier-protein] dehydratase (n-C12:0) | R-3-Hydroxydodecanoyl-ACP -> H2O + (2E)-dodecenoyl-ACP | cytosol | 2.3.1.-, 2.3.1.85, 2.3.1.86 | 435591_18_peg_2139 | -
Enoyl-[acyl-carrier-protein] reductase (NADH) (n-C12:0) | H+ + NADH + (2E)-dodecenoyl-ACP -> Dodecanoyl-ACP (n-C12:0ACP) + NAD+ | cytosol | 2.3.1.- | 435591_18_peg_3438 | -
3-oxoacyl-[acyl-carrier-protein] synthase (n-C14:0) | Dodecanoyl-ACP (n-C12:0ACP) + H+ + Malonyl-[acyl-carrier protein] -> 3-oxotetradecanoyl-ACP + Acyl carrier protein + CO2 | cytosol | 2.3.1.86 | (435591_18_peg_1526 or 435591_18_peg_2478 or 435591_18_peg_3703 or 435591_18_peg_568) and 435591_18_peg_2863 | -
3-oxoacyl-[acyl-carrier-protein] reductase (n-C14:0) | 3-oxotetradecanoyl-ACP + H+ + NADPH <-> (R)-3-hydroxytetradecanoyl-ACP + NADP+ | cytosol | 1.1.1.100, 2.3.1.-, 2.3.1.85 | 435591_18_peg_1525 or 435591_18_peg_571 or 435591_18_peg_2810 or 435591_18_peg_567 | -
3-hydroxyacyl-[acyl-carrier-protein] dehydratase (n-C14:0) | (R)-3-hydroxytetradecanoyl-ACP -> H2O + (2E)-tetradecenoyl-ACP | cytosol | 2.3.1.-, 2.3.1.85, 2.3.1.86 | 435591_18_peg_2139 | -
Enoyl-[acyl-carrier-protein] reductase (NADH) (n-C14:0) | H+ + NADH + (2E)-tetradecenoyl-ACP -> Myristoyl-ACP (n-C14:0ACP) + NAD+ | cytosol | 2.3.1.- | 435591_18_peg_3438 | -
3-oxoacyl-[acyl-carrier-protein] synthase (n-C16:0) | H+ + Malonyl-[acyl-carrier protein] + Myristoyl-ACP (n-C14:0ACP) -> 3-oxohexadecanoyl-ACP + Acyl carrier protein + CO2 | cytosol | 2.3.1.86 | (435591_18_peg_1526 or 435591_18_peg_2478 or 435591_18_peg_3703 or 435591_18_peg_568) and 435591_18_peg_2863 | -
3-oxoacyl-[acyl-carrier-protein] reductase (n-C16:0) | 3-oxohexadecanoyl-ACP + H+ + NADPH <-> (R)-3-hydroxypalmitoyl-ACP + NADP+ | cytosol | 1.1.1.100, 2.3.1.-, 2.3.1.85 | 435591_18_peg_1525 or 435591_18_peg_571 or 435591_18_peg_2810 or 435591_18_peg_567 | -
3-hydroxyacyl-[acyl-carrier-protein] dehydratase (n-C16:0) | (R)-3-hydroxypalmitoyl-ACP -> H2O + (2E)-hexadecenoyl-ACP | cytosol | 2.3.1.-, 2.3.1.85, 2.3.1.86 | 435591_18_peg_2139 | -
Enoyl-[acyl-carrier-protein] reductase (NADH) (n-C16:0) | H+ + NADH + (2E)-hexadecenoyl-ACP -> NAD+ + Palmitoyl-ACP (n-C16:0ACP) | cytosol | 1.3.1.9 | 435591_18_peg_3438 | -
3-oxoacyl-[acyl-carrier-protein] synthase (n-C18:0) | H+ + Malonyl-[acyl-carrier protein] + Palmitoyl-ACP (n-C16:0ACP) -> 3-oxostearoyl-ACP + Acyl carrier protein + CO2 | cytosol | 2.3.1.41 | (435591_18_peg_1526 or 435591_18_peg_2478 or 435591_18_peg_3703 or 435591_18_peg_568) and 435591_18_peg_2863 | -
3-oxoacyl-[acyl-carrier-protein] reductase (n-C18:0) | 3-oxostearoyl-ACP + H+ + NADPH <-> 3-hydroxyoctodecanoyl-ACP + NADP+ | cytosol | 1.1.1.100 | 435591_18_peg_1525 or 435591_18_peg_571 or 435591_18_peg_2810 or 435591_18_peg_567 | -
3-hydroxyacyl-[acyl-carrier-protein] dehydratase (n-C18:0) | 3-hydroxyoctodecanoyl-ACP -> H2O + (2E)-octadecenoyl-ACP | cytosol | 2.3.1.-, 4.2.1.-, 4.2.1.61 | 435591_18_peg_2139 | -
Enoyl-[acyl-carrier-protein] reductase (NADH) (n-C18:0) | H+ + NADH + (2E)-octadecenoyl-ACP -> NAD+ + Octadecanoyl-ACP (n-C18:0ACP) | cytosol | 1.3.1.9 | 435591_18_peg_3438 | -
Glucosamine-1-phosphate N-acetyltransferase | Acetyl-CoA + D-Glucosamine 1-phosphate -> N-Acetyl-D-glucosamine 1-phosphate + CoA + H+ | cytosol | 2.3.1.157, 2.3.1.4 | 435591_13_1262_5_4_peg | -
UDP-N-Acetylglucosamine Diphosphorylase | N-Acetyl-D-glucosamine 1-phosphate + H+ + UTP -> Diphosphate + UDP-N-acetyl-alpha-D-glucosamine(2-) | cytosol | 2.7.7.23 | 435591_13_1262_5_4_peg | -
UDP-N-acetylglucosamine 2-epimerase | UDP-N-acetyl-alpha-D-glucosamine(2-) <-> UDP-N-acetyl-D-mannosamine | cytosol | 5.1.3.14 | 435591_18_peg_1612 or 435591_18_peg_40 or 435591_18_peg_575 or 435591_18_peg_3909 | -
UDP-N-acetylglucosamine:undecaprenylphosphate N-acetylglucosamine -1-phosphate transferase | UDP-N-acetyl-alpha-D-glucosamine(2-) + Undecaprenyl phosphate -> UMP + Undecaprenyl diphospho-N-acetyl-glucosamine | cytosol | - | 435591_18_peg_15 or 435591_18_peg_3291 or 435591_18_peg_1631 or 435591_18_peg_300 or 435591_18_peg_1449 or 435591_18_peg_2262 | -
UDP-N-acetylglucosamine-N-acetylmuramyl-(pentapeptide)pyrophosphoryl-undecaprenol N-acetylglucosamine transferase | UDP-N-acetyl-alpha-D-glucosamine(2-) + Undecaprenyl-diphospho-N-acetylmuramoyl-L-alanyl-D-glutamyl-meso-2,6-diaminopimeloyl-D-alanyl-D-alanine -> H+ + Undecaprenyl-diphospho-N-acetylmuramoyl-(N-acetylglucosamine)-L-ala-D-glu-meso-2,6-diaminopimeloyl-D-ala-D-ala + UDP | cytosol | 2.4.1.227 | 435591_18_peg_2525 | -
Glutamate racemase | D-Glutamate <-> L-glutamate | cytosol | 5.1.1.3 | 435591_13_3660_peg | -
Mannose-1-Phosphate Guanylyltransferase (GDP) | GDP + H+ + D-Mannose 1-phosphate -> GDP-alpha-D-mannose(2-) + phosphate | cytosol | 2.7.7.22 | 435591_18_peg_2240 or 435591_18_peg_3274 or 435591_18_peg_3362 | -
GDP-D-Mannose Dehydratase | GDP-alpha-D-mannose(2-) -> GDP-4-dehydro-6-deoxy-alpha-D-mannose(2-) + H2O | cytosol | 4.2.1.47 | 435591_18_peg_655 | -
Phosphoglucosamine mutase | D-Glucosamine 1-phosphate <-> D-Glucosamine 6-phosphate | cytosol | 5.4.2.10 | 435591_13_1683_3_peg | -
UDP-N-acetylenolpyruvoylglucosamine reductase | H+ + NADPH + UDP-N-acetyl-3-O-(1-carboxyvinyl)-D-glucosamine -> NADP+ + UDP-N-acetylmuramate | cytosol | 1.3.1.98 | 435591_18_peg_1177 | -
UDP-N-acetylmuramoyl-L-alanine synthetase | L-alanine + ATP-energy + UDP-N-acetylmuramate -> ADP + H+ + phosphate + UDP-N-acetylmuramoyl-L-alanine | cytosol | 6.3.2.8 | 435591_18_peg_2524 | -
UDP-N-acetylmuramoyl-L-alanyl-D-glutamate synthetase | ATP-energy + D-Glutamate + UDP-N-acetylmuramoyl-L-alanine -> ADP + H+ + phosphate + UDP-N-acetylmuramoyl-L-alanyl-D-glutamate | cytosol | 6.3.2.9 | 435591_18_peg_2527 | -
UDP-N-acetylmuramoyl-L-alanyl-D-glutamyl-meso-2,6-diaminopimelate synthetase | Meso-2,6-Diaminoheptanedioate + ATP-energy + UDP-N-acetylmuramoyl-L-alanyl-D-glutamate -> ADP + H+ + phosphate + UDP-N-acetylmuramoyl-L-alanyl-D-gamma-glutamyl-meso-2,6-diaminopimelate | cytosol | 6.3.2.13 | 435591_18_peg_2529 | -
UDP-N-acetylmuramoyl-L-alanyl-D-glutamyl-meso-2,6-diaminopimeloyl-D-alanyl-D-alanine synthetase | D-Alanyl-D-alanine + ATP-energy + UDP-N-acetylmuramoyl-L-alanyl-D-gamma-glutamyl-meso-2,6-diaminopimelate -> ADP + H+ + phosphate + UDP-N-acetylmuramoyl-L-alanyl-D-glutamyl-meso-2,6-diaminopimeloyl-D-alanyl-D-alanine | cytosol | 6.3.2.10 | 435591_18_peg_3421 or 435591_18_peg_3439 | -
Phospho-N-acetylmuramoyl-pentapeptide-transferase (meso-2,6-diaminopimelate) | Undecaprenyl phosphate + UDP-N-acetylmuramoyl-L-alanyl-D-glutamyl-meso-2,6-diaminopimeloyl-D-alanyl-D-alanine -> Undecaprenyl-diphospho-N-acetylmuramoyl-L-alanyl-D-glutamyl-meso-2,6-diaminopimeloyl-D-alanyl-D-alanine + UMP | cytosol | 2.7.8.13 | 435591_18_peg_2528 | -
Undecaprenyl-diphosphatase | H2O + Undecaprenyl diphosphate -> H+ + phosphate + Undecaprenyl phosphate | cytosol | - | 435591_18_peg_2447 | -
Glucose-1-Phosphate Thymidylyltransferase | DTTP + D-Glucose 1-phosphate + H+ -> DTDP-glucose(2-) + Diphosphate | cytosol | 2.7.7.24 | 435591_18_peg_653 | -
DTDPglucose 4, 6-Dehydratase | DTDP-glucose(2-) -> DTDP-4-dehydro-6-deoxy-alpha-D-glucose(2-) + H2O | cytosol | 4.2.1.46 | 435591_18_peg_1867 or 435591_18_peg_1082 or 435591_18_peg_3905 or 435591_18_peg_3698 or 435591_18_peg_3688 | -
DTDP-4-Dehydrorhamnose 3, 5-Epimerase | DTDP-4-dehydro-6-deoxy-alpha-D-glucose(2-) -> DTDP-4-dehydro-6-deoxy-L-mannose(2-) | cytosol | 5.1.3.13 | 435591_18_peg_1866 | -
Myo-Inositol 1-Phosphatase | H2O + 1D-myo-inositol 1-phosphate(2-) -> Myo-inositol + phosphate | cytosol | 3.1.3.25 | 435591_18_peg_2704 | -
UTP-glucose-1-phosphate uridylyltransferase (irreversible) | D-Glucose 1-phosphate + H+ + UTP -> Diphosphate + UDPglucose | cytosol | 2.7.7.64, 2.7.7.9 | - | -

Genes: 435591_18_peg_1612, 435591_18_peg_40, 435591_18_peg_575, 435591_18_peg_3909, 435591_18_peg_3438, 435591_18_peg_2139, 435591_18_peg_1525, 435591_18_peg_571, 435591_18_peg_2810, 435591_18_peg_567, 435591_18_peg_1526, 435591_18_peg_2478, 435591_18_peg_3703, 435591_18_peg_568, 435591_18_peg_2863, 435591_18_peg_15, 435591_18_peg_3291, 435591_18_peg_1631, 435591_18_peg_300, 435591_18_peg_1449, 435591_18_peg_2262, 435591_13_1262_5_4_peg, 435591_13_3660_peg, 435591_18_peg_655, 435591_18_peg_2240, 435591_18_peg_3274, 435591_18_peg_3362, 435591_18_peg_2528, 435591_13_1683_3_peg, 435591_18_peg_2529, 435591_18_peg_2525, 435591_18_peg_2527, 435591_18_peg_2524, 435591_18_peg_1177, 435591_18_peg_2447, 435591_18_peg_3421, 435591_18_peg_3439, 435591_18_peg_653, 435591_18_peg_2704, 435591_18_peg_1866, 435591_18_peg_1867, 435591_18_peg_1082, 435591_18_peg_3905, 435591_18_peg_3698, 435591_18_peg_3688